Generated by homology with MetaCyc database (JunGeng/Microbiota-D3): UDP-N-acetyl-D-glucosamine biosynthesis II
Organism: Pyramidobacter piscolens W5455
3 reactions and 3 genes.

1. phosphohexose isomerase;phosphoglucose isomerase;glucose-6-phosphate isomerase;Glucose-6-phosphate isomerase;glucose 6-phosphate isomerase (PGLUCISOM-RXN), EC 5.3.1.9
   D-glucose-6-phosphate <=> beta-D-fructofuranose 6-phosphate  (system)
   Genes: WP_009166115.1

2. glutamine:fructose-6-phosphate amidotransferase;D-glucosamine-6-phosphate synthase;glutaminemdashfructose-6-phosphate transaminase;glucosamine:fructose-6-phosphate aminotransferase;L-glutaminemdashD-fructose-6-phosphate aminotransferase;glucosamine-fructose-6-phosphate aminotransferase (L-GLN-FRUCT-6-P-AMINOTRANS-RXN), EC 2.6.1.16
   beta-D-fructofuranose 6-phosphate + L-glutamine <=> D-Glucosamine phosphate + L-glutamate  (system)
   Genes: WP_009164921.1

3. UDP-N-acetylglucosamine pyrophosphorylase;N-acetylglucosamine-1-phosphate uridylyltransferase;N-acetylglucosamine-1-phosphate uridyltransferase;UDP-N-acetylglucosamine diphosphorylase (NAG1P-URIDYLTRANS-RXN), EC 2.7.7.23
   N-acetyl-alpha-D-glucosamine 1-phosphate + H+ + UTP => diphosphate + UDP-N-acetyl-alpha-D-glucosamine  (system)
   Genes: WP_009166176.1

Genes: WP_009164921.1, WP_009166115.1, WP_009166176.1